A KEGG organism pathway
Organism: Herbaspirillum sp. DW155 (Prokaryotes > Bacteria > Betaproteobacteria > Herbaspirillum)
The steps and any description are KEGG's general ones. This genome's genes are matched to them by orthology.

[Reactions]
- Homogentisate => 4-Maleylacetoacetate. Homogentisate + Oxygen <=> 4-Maleylacetoacetate (R02519, EC 1.13.11.5). Catalysed by homogentisate 1,2-dioxygenase: hmgA (HBDW_09360).
- 4-Maleylacetoacetate <=> 4-Fumarylacetoacetate (R03181, EC 5.2.1.2). Catalysed by maleylacetoacetate isomerase: maiA (HBDW_09380), maiA (HBDW_22760).
- 4-Fumarylacetoacetate => Fumarate + Acetoacetate. Acetoacetate + Fumarate <=> 4-Fumarylacetoacetate + H2O (R01364, EC 3.7.1.2). Catalysed by fumarylacetoacetase: fahA (HBDW_09370).
- Acrylamide => Acrylic acid. Acrylic acid + Ammonia <=> Acrylamide + H2O (R05551, EC 3.5.1.4). Catalysed by amidase: HBDW_12070, HBDW_12350, HBDW_25290, HBDW_28080.
- 2-Phenylacetamide => Phenylacetic acid. 2-Phenylacetamide + H2O <=> Phenylacetic acid + Ammonia (R02540, EC 3.5.1.4). Catalysed by amidase: HBDW_12070, HBDW_12350, HBDW_25290, HBDW_28080.

This pathway is Styrene degradation - Herbaspirillum sp. DW155.
KEGG pathway hew00643
Class: Metabolism > Xenobiotics biodegradation and metabolism
